EMBL GEMs Acaricomes phytoseiuli DSM 14247: Transport, Outer Membrane
Organism: Acaricomes phytoseiuli DSM 14247
6 reactions and 1 gene.
The model file names no subsystems; reactions are grouped by the subsystem or pathway that their identifiers have in BiGG, VMH, KEGG or MetaCyc, so a group may be only a fragment of its pathway.

- 3,4-Dihydroxybenzoate [extracellular space] <=> 3,4-Dihydroxybenzoate [periplasm]. 3,4DHBZt2, no gene assigned.
- Benzoate [extracellular space] <=> Benzoate [periplasm]. Benzoate transport via diffusion (extracellular to periplasm), no gene assigned.
- Fe-enterobactin [extracellular space] + H+ [periplasm] => H+ [cytosol] + Fe-enterobactin [periplasm]. Fe-enterobactin transport via ton system (extracellular), no gene assigned.
- 4-Hydroxyphenylacetate [extracellular space] <=> 4-Hydroxyphenylacetate [periplasm]. 4-hydroxyphenylacetate transport via diffusion (extracellular to periplasm), encoded by WP_018134830.1.
- Protoheme [periplasm] => Protoheme [extracellular space]. Protoheme transport irreversible out via diffusion (periplasm to extracellular), no gene assigned.
- Uridine [extracellular space] <=> Uridine [periplasm]. Uridine transport via diffusion (extracellular to periplasm), no gene assigned.